KBase model GCF_000175575.2: Lysine biosynthesis
Organism: Acidithiobacillus caldus ATCC 51756
8 reactions and 5 genes.
The model file names no subsystems; reactions are grouped by the subsystem or pathway that their identifiers have in BiGG, VMH, KEGG or MetaCyc, so a group may be only a fragment of its pathway.

reaction | equation | compartment | EC | gene rule | PMID
rxn03012_c0: rxn03012 | L-2-Amino-6-oxopimelate -> H2O + H+ + tetrahydrodipicolinate | cytosol | 3.5.99.- | - | -
rxn03031_c0: Succinyl-CoA:2,3,4,5-tetrahydropyridine-2,6-dicarboxylate N-succinyltransferase | CoA + N-Succinyl-L-2-amino-6-oxopimelate -> H2O + Succinyl-CoA + tetrahydrodipicolinate | cytosol | 2.3.1.117 | ACAty_RS05425 | -
rxn01973_c0: N-Succinyl-LL-2,6-diaminoheptanedioate amidohydrolase | H2O + N-Succinyl-L-2,6-diaminopimelate <-> Succinate + LL-2,6-Diaminopimelate | cytosol | 3.5.1.18 | ACAty_RS05420 | -
rxn01974_c0: LL-2,6-Diaminoheptanedioate 2-epimerase | LL-2,6-Diaminopimelate <-> meso-2,6-Diaminopimelate | cytosol | 5.1.1.7 | ACAty_RS02560 | -
rxn02011_c0: UDP-N-acetylmuramoyl-L-alanyl-D-glutamate:(L)-meso-2,6-diaminoheptanedioate gamma-ligase (ADP-forming) | ATP + meso-2,6-Diaminopimelate + UDP-N-acetylmuramoyl-L-alanyl-D-glutamate -> ADP + Phosphate + H+ + UDP-N-acetylmuramoyl-L-alanyl-D-gamma-glutamyl-meso-2-6-diaminopimelate | cytosol | 6.3.2.13 | ACAty_RS12485 | -
rxn03164_c0: UDP-N-acetylmuramoyl-L-alanyl-D-glutamyl-meso-2,6-diaminoheptanedioate:D-alanyl-D-alanine ligase(ADP-forming) | ATP + Ala-Ala + UDP-N-acetylmuramoyl-L-alanyl-D-gamma-glutamyl-meso-2-6-diaminopimelate -> ADP + Phosphate + H+ + UDP-N-acetylmuramoyl-L-alanyl-D-glutamyl-6-carboxy-L-lysyl-D-alanyl- D-alanine | cytosol | 6.3.2.10, 6.3.2.15 | - | -
rxn00313_c0: meso-2,6-diaminoheptanedioate carboxy-lyase (L-lysine-forming) | H+ + meso-2,6-Diaminopimelate -> CO2 + L-Lysine | cytosol | 4.1.1.20 | ACAty_RS12730 | -
rxn02929_c0: 2,3,4,5-Tetrahydrodipicolinate:NADP+ oxidoreductase | NADPH + H+ + Dihydrodipicolinate -> NADP + tetrahydrodipicolinate | cytosol | 1.3.1.26 | - | -